# Biosynthesis of secondary metabolites - Dietzia timorensis (part 2 of 3)
KEGG pathway dtm01110
Organism: Dietzia timorensis (Prokaryotes > Bacteria > Actinomycetota > Dietzia)
Projected from a reference pathway through KEGG orthologs, so not all of it need apply to this organism.

Tryptophan biosynthesis, chorismate => tryptophan (module M00023, partly present)
(2) Anthranilate <=> N-(5-Phospho-D-ribosyl)anthranilate. N-(5-Phospho-D-ribosyl)anthranilate + Diphosphate <=> Anthranilate + 5-Phospho-alpha-D-ribose 1-diphosphate (R01073, EC 2.4.2.18). Catalysed by anthranilate phosphoribosyltransferase: BJL86_1353.
(3) N-(5-Phospho-D-ribosyl)anthranilate <=> 1-(2-Carboxyphenylamino)-1-deoxy-D-ribulose 5-phosphate (R03509, EC 5.3.1.24). Catalysed by phosphoribosyl isomerase A: BJL86_1431.
(4) 1-(2-Carboxyphenylamino)-1-deoxy-D-ribulose 5-phosphate <=> Indoleglycerol phosphate. 1-(2-Carboxyphenylamino)-1-deoxy-D-ribulose 5-phosphate <=> Indoleglycerol phosphate + CO2 + H2O (R03508, EC 4.1.1.48). Catalysed by indole-3-glycerol phosphate synthase: BJL86_1438.
(5) Indoleglycerol phosphate <=> L-Tryptophan. L-Serine + Indoleglycerol phosphate <=> L-Tryptophan + D-Glyceraldehyde 3-phosphate + H2O (R02722, EC 4.2.1.20). Catalysed by tryptophan synthase alpha chain: BJL86_1440; tryptophan synthase beta chain: BJL86_1439.

Ornithine-ammonia cycle (module M00978, partly present)
(1) Ammonia <=> L-Glutamine. ATP + L-Glutamate + Ammonia <=> ADP + Orthophosphate + L-Glutamine (R00253, EC 6.3.1.2). Catalysed by glutamine synthetase: BJL86_1308, BJL86_1325.
(2) L-Glutamine <=> Carbamoyl phosphate. 2 ATP + L-Glutamine + HCO3- + H2O <=> 2 ADP + Orthophosphate + L-Glutamate + Carbamoyl phosphate (R00575, EC 6.3.5.5). Catalysed by carbamoyl-phosphate synthase large subunit: BJL86_1723; carbamoyl-phosphate synthase small subunit: BJL86_1724.
(3) Carbamoyl phosphate <=> L-Citrulline. Carbamoyl phosphate + L-Ornithine <=> Orthophosphate + L-Citrulline (R01398, EC 2.1.3.3). Catalysed by ornithine carbamoyltransferase: BJL86_1482.
(4) L-Citrulline <=> N-(L-Arginino)succinate. ATP + L-Citrulline + L-Aspartate <=> AMP + Diphosphate + N-(L-Arginino)succinate (R01954, EC 6.3.4.5). Catalysed by argininosuccinate synthase: BJL86_1484.
(5) N-(L-Arginino)succinate <=> L-Arginine. N-(L-Arginino)succinate <=> Fumarate + L-Arginine (R01086, EC 4.3.2.1). Catalysed by argininosuccinate lyase: BJL86_1485.
(6) L-Arginine <=> CO2 + Ammonia. Reaction R13308. No gene is listed for this step.

Phenylalanine biosynthesis, chorismate => phenylpyruvate => phenylalanine (module M00024, partly present)
(1) Chorismate <=> Prephenate (R01715, EC 5.4.99.5). Catalysed by chorismate mutase: BJL86_2309.
(2) Prephenate <=> Phenylpyruvate. Prephenate <=> Phenylpyruvate + H2O + CO2 (R01373, EC 4.2.1.51). Catalysed by prephenate dehydratase: BJL86_0214.
(3) Phenylpyruvate <=> L-Phenylalanine. L-Phenylalanine + 2-Oxoglutarate <=> Phenylpyruvate + L-Glutamate (R00694, EC 2.6.1.9). Catalysed by histidinol-phosphate aminotransferase: BJL86_0435, BJL86_1294, BJL86_1426.

Zeaxanthin biosynthesis, lycopene => beta-carotene => zeaxanthin (module M01045, partly present)
(1) Lycopene <=> gamma-Carotene (R05341, EC 5.5.1.19). Catalysed by lycopene beta-cyclase: BJL86_1679.
(2) gamma-Carotene <=> beta-Carotene (R03824, EC 5.5.1.19). Catalysed by lycopene beta-cyclase: BJL86_1679.
(3) beta-Carotene <=> beta-Cryptoxanthin. Reaction R07558. No gene is listed for this step.
(4) beta-Cryptoxanthin <=> Zeaxanthin. Reaction R07559. No gene is listed for this step.

Further reactions
* Obtusifoliol <=> 4alpha-Methyl-5alpha-ergosta-8,14,24(28)-trien-3beta-ol. Obtusifoliol + 3 [Reduced NADPH---hemoprotein reductase] + 3 Oxygen <=> 4alpha-Methyl-5alpha-ergosta-8,14,24(28)-trien-3beta-ol + Formate + 3 [Oxidized NADPH---hemoprotein reductase] + 4 H2O (R05731, EC 1.14.14.154). Catalysed by sterol 14alpha-demethylase: BJL86_2462.
* Lanosterol <=> 4,4-Dimethyl-5alpha-cholesta-8,14,24-trien-3beta-ol. Lanosterol + 3 [Reduced NADPH---hemoprotein reductase] + 3 Oxygen <=> 4,4-Dimethyl-5alpha-cholesta-8,14,24-trien-3beta-ol + Formate + 3 [Oxidized NADPH---hemoprotein reductase] + 4 H2O (R05640, EC 1.14.14.154). Catalysed by sterol 14alpha-demethylase: BJL86_2462.
* OPC8-CoA <=> trans-2-Enoyl-OPC8-CoA. OPC8-CoA + FAD <=> trans-2-Enoyl-OPC8-CoA + FADH2 (R07888, EC 1.3.3.6). Catalysed by acyl-CoA oxidase: BJL86_0510.
* 3-Oxo-OPC8-CoA <=> OPC6-CoA. OPC6-CoA + Acetyl-CoA <=> CoA + 3-Oxo-OPC8-CoA (R07891, EC 2.3.1.16). Catalysed by acetyl-CoA acyltransferase: BJL86_0726, BJL86_0734, BJL86_0315, BJL86_0335, BJL86_0383.
* OPC6-CoA <=> trans-2-Enoyl-OPC6-CoA. OPC6-CoA + FAD <=> trans-2-Enoyl-OPC6-CoA + FADH2 (R07892, EC 1.3.3.6). Catalysed by acyl-CoA oxidase: BJL86_0510.
* 3-Oxo-OPC6-CoA <=> OPC4-CoA. OPC4-CoA + Acetyl-CoA <=> CoA + 3-Oxo-OPC6-CoA (R07895, EC 2.3.1.16). Catalysed by acetyl-CoA acyltransferase: BJL86_0726, BJL86_0734, BJL86_0315, BJL86_0335, BJL86_0383.
* OPC4-CoA <=> trans-2-Enoyl-OPC4-CoA. OPC4-CoA + FAD <=> trans-2-Enoyl-OPC4-CoA + FADH2 (R07896, EC 1.3.3.6). Catalysed by acyl-CoA oxidase: BJL86_0510.
* 3-Oxo-OPC4-CoA <=> (+)-7-Isojasmonic acid CoA. (+)-7-Isojasmonic acid CoA + Acetyl-CoA <=> CoA + 3-Oxo-OPC4-CoA (R07899, EC 2.3.1.16). Catalysed by acetyl-CoA acyltransferase: BJL86_0726, BJL86_0734, BJL86_0315, BJL86_0335, BJL86_0383.
* Geranylgeranyl diphosphate <=> Prephytoene diphosphate. 2 Geranylgeranyl diphosphate <=> Diphosphate + Prephytoene diphosphate (R02065, EC 2.5.1.32). Catalysed by 15-cis-phytoene synthase: BJL86_2524.
* Prephytoene diphosphate <=> 15-cis-Phytoene. Prephytoene diphosphate <=> Diphosphate + 15-cis-Phytoene (R04218, EC 2.5.1.32). Catalysed by 15-cis-phytoene synthase: BJL86_2524.
* Glycolate + Oxygen <=> Glyoxylate + Hydrogen peroxide (R00475, EC 1.1.3.15). Catalysed by glycolate dehydrogenase FAD-linked subunit: BJL86_0105.
* Hydrogen peroxide <=> Oxygen. 2 Hydrogen peroxide <=> Oxygen + 2 H2O (R00009, EC 1.11.1.6). Catalysed by catalase: BJL86_0500.
* Glycine <=> L-Serine. 5,10-Methylenetetrahydrofolate + Glycine + H2O <=> Tetrahydrofolate + L-Serine (R00945, EC 2.1.2.1). Catalysed by glycine hydroxymethyltransferase: BJL86_2125.
* Glycine <=> Ammonia. Glycine + Tetrahydrofolate + NAD+ <=> 5,10-Methylenetetrahydrofolate + Ammonia + CO2 + NADH + H+ (R01221, EC 1.4.1.27). Catalysed by glycine cleavage system P protein (glycine dehydrogenase): BJL86_1531; dihydrolipoyl dehydrogenase: BJL86_2760; glycine cleavage system T protein (aminomethyltransferase): BJL86_1335; glycine cleavage system H protein: BJL86_1526.
* 2-Methoxy-6-all-trans-polyprenyl-1,4-benzoquinol <=> 5-Methoxy-2-methyl-3-(all-trans-polyprenyl)benzene-1,4-diol. S-Adenosyl-L-methionine + 2-Methoxy-6-all-trans-polyprenyl-1,4-benzoquinol <=> S-Adenosyl-L-homocysteine + 5-Methoxy-2-methyl-3-(all-trans-polyprenyl)benzene-1,4-diol (R09737, EC 2.1.1.201). Catalysed by demethylmenaquinone methyltransferase / 2-methoxy-6-polyprenyl-1,4-benzoquinol methylase: BJL86_2532.
* D-Fructose 6-phosphate <=> D-Mannose 6-phosphate. D-Mannose 6-phosphate <=> D-Fructose 6-phosphate (R00772, EC 5.3.1.8). Catalysed by mannose-6-phosphate isomerase: BJL86_1025.
* D-Mannose 6-phosphate <=> D-Mannose 1-phosphate (R01818, EC 5.4.2.8). Catalysed by phosphomannomutase: BJL86_1023.
* D-Mannose 1-phosphate <=> GDP-mannose. GTP + D-Mannose 1-phosphate <=> Diphosphate + GDP-mannose (R00885, EC 2.7.7.13). Catalysed by mannose-1-phosphate guanylyltransferase: BJL86_1018.
* D-Glyceraldehyde 3-phosphate + Pyruvate <=> 1-Deoxy-D-xylulose 5-phosphate. Pyruvate + D-Glyceraldehyde 3-phosphate <=> 1-Deoxy-D-xylulose 5-phosphate + CO2 (R05636, EC 2.2.1.7). Catalysed by 1-deoxy-D-xylulose-5-phosphate synthase: BJL86_1782.
* 4-(Cytidine 5'-diphospho)-2-C-methyl-D-erythritol <=> 2-Phospho-4-(cytidine 5'-diphospho)-2-C-methyl-D-erythritol. 4-(Cytidine 5'-diphospho)-2-C-methyl-D-erythritol + ATP <=> 2-Phospho-4-(cytidine 5'-diphospho)-2-C-methyl-D-erythritol + ADP (R05634, EC 2.7.1.148). Catalysed by 4-diphosphocytidyl-2-C-methyl-D-erythritol kinase: BJL86_2225.
* Anthraniloyl-CoA <=> 2-Methylquinolin-4-ol. Anthraniloyl-CoA + 2 Malonyl-CoA <=> 2-Methylquinolin-4-ol + 3 CO2 + 3 CoA (R12049, EC 2.3.1.-). Catalysed by acyl carrier protein: BJL86_0972, BJL86_1284.
* Indoleglycerol phosphate <=> Indole. Indoleglycerol phosphate <=> Indole + D-Glyceraldehyde 3-phosphate (R02340, EC 4.2.1.20). Catalysed by tryptophan synthase alpha chain: BJL86_1440; tryptophan synthase beta chain: BJL86_1439.
* L-Methionine <=> S-Adenosyl-L-methionine. Orthophosphate + Diphosphate + S-Adenosyl-L-methionine <=> ATP + L-Methionine + H2O (R00177, EC 2.5.1.6). Catalysed by S-adenosylmethionine synthetase: BJL86_1717.
* delta-Carotene <=> alpha-Carotene (R06962, EC 5.5.1.19). Catalysed by lycopene beta-cyclase: BJL86_1679.
* Fe-coproporphyrin III <=> Heme. Fe-coproporphyrin III + 2 Hydrogen peroxide <=> Heme + 2 CO2 + 4 H2O (R11522, EC 1.3.98.5). Catalysed by hydrogen peroxide-dependent heme synthase: BJL86_1777.
* L-Arogenate <=> L-Phenylalanine. L-Arogenate <=> L-Phenylalanine + H2O + CO2 (R00691, EC 4.2.1.51). Catalysed by prephenate dehydratase: BJL86_0214.
* trans,trans-Farnesyl diphosphate <=> di-trans,poly-cis-Undecaprenyl diphosphate. trans,trans-Farnesyl diphosphate + 8 Isopentenyl diphosphate <=> di-trans,poly-cis-Undecaprenyl diphosphate + 8 Diphosphate (R06447, EC 2.5.1.31). Catalysed by undecaprenyl diphosphate synthase: BJL86_1258.
* Lanosterol <=> 4,4-Dimethyl-5alpha-cholesta-8,14,24-trien-3beta-ol. Lanosterol + 6 Reduced ferredoxin + 6 H+ + 3 Oxygen <=> 4,4-Dimethyl-5alpha-cholesta-8,14,24-trien-3beta-ol + Formate + 6 Oxidized ferredoxin + 4 H2O (R12323, EC 1.14.15.36). Catalysed by sterol 14alpha-demethylase: BJL86_2462.
* Acyl-carrier protein + Malonyl-CoA <=> Malonyl-[acyl-carrier protein]. Malonyl-CoA + Acyl-carrier protein <=> CoA + Malonyl-[acyl-carrier protein] (R01626, EC 2.3.1.39). Catalysed by [acyl-carrier-protein] S-malonyltransferase: BJL86_1285.
* Ultra-long-chain mono-unsaturated 3-oxo-fatty acyl-[acyl-carrier protein] <=> Ultra-long-chain mono-unsaturated (3R)-3-hydroxyacyl-[acyl-carrier protein]. Ultra-long-chain mono-unsaturated (3R)-3-hydroxyacyl-[acyl-carrier protein] + NADP+ <=> Ultra-long-chain mono-unsaturated 3-oxo-fatty acyl-[acyl-carrier protein] + NADPH + H+ (R13267, EC 1.1.1.-). Catalysed by meromycolic acid 3-oxoacyl-[acyl-carrier protein] reductase: BJL86_1671.
* Ultra-long-chain mono-unsaturated trans-2-enoyl-[acyl-carrier protein] <=> Ultra-long-chain mono-unsaturated acyl-[acyl-carrier protein]. Ultra-long-chain mono-unsaturated acyl-[acyl-carrier protein] + NAD+ <=> Ultra-long-chain mono-unsaturated trans-2-enoyl-[acyl-carrier protein] + NADH + H+ (R13269, EC 1.3.1.118). Catalysed by meromycolic acid enoyl-[acyl-carrier protein] reductase: BJL86_1670.
* Ultra-long-chain di-unsaturated 3-oxo-fatty acyl-[acyl-carrier protein] <=> Ultra-long-chain di-unsaturated (3R)-3-hydroxyacyl-[acyl-carrier protein]. Ultra-long-chain di-unsaturated (3R)-3-hydroxyacyl-[acyl-carrier protein] + NADP+ <=> Ultra-long-chain di-unsaturated 3-oxo-fatty acyl-[acyl-carrier protein] + NADPH + H+ (R13271, EC 1.1.1.-). Catalysed by meromycolic acid 3-oxoacyl-[acyl-carrier protein] reductase: BJL86_1671.
* Ultra-long-chain di-unsaturated trans-2-enoyl-[acyl-carrier protein] <=> Ultra-long-chain di-unsaturated acyl-[acyl-carrier protein]. Ultra-long-chain di-unsaturated acyl-[acyl-carrier protein] + NAD+ <=> Ultra-long-chain di-unsaturated trans-2-enoyl-[acyl-carrier protein] + NADH + H+ (R13273, EC 1.3.1.118). Catalysed by meromycolic acid enoyl-[acyl-carrier protein] reductase: BJL86_1670.
* Acetyl-CoA <=> Malonyl-CoA. ATP + Acetyl-CoA + HCO3- <=> ADP + Orthophosphate + Malonyl-CoA (R00742, EC 6.4.1.2). Catalysed by acetyl-CoA/propionyl-CoA/long-chain acyl-CoA carboxylase, biotin carboxylase, biotin carboxyl carrier protein: BJL86_1006; acetyl-CoA/propionyl-CoA carboxylase carboxyl transferase subunit: BJL86_1283.
* Acetaldehyde <=> Acetate. Acetaldehyde + NAD+ + H2O <=> Acetate + NADH + H+ (R00710, EC 1.2.1.3). Catalysed by aldehyde dehydrogenase (NAD+): BJL86_0405, BJL86_0939, BJL86_2464.
* Acetate <=> Acetyl-CoA. ATP + Acetate + CoA <=> AMP + Diphosphate + Acetyl-CoA (R00235, EC 6.2.1.1). Catalysed by acetyl-CoA synthetase: BJL86_0531, BJL86_0766.
* Propanoyl-CoA + Acetyl-CoA <=> 2-Methylacetoacetyl-CoA. Propanoyl-CoA + Acetyl-CoA <=> CoA + 2-Methylacetoacetyl-CoA (R00927, EC 2.3.1.16). Catalysed by acetyl-CoA acyltransferase: BJL86_0726, BJL86_0734, BJL86_0315, BJL86_0335, BJL86_0383.
* cis-beta-D-Glucosyl-2-hydroxycinnamate <=> cis-2-Hydroxycinnamate. cis-beta-D-Glucosyl-2-hydroxycinnamate + H2O <=> cis-2-Hydroxycinnamate + D-Glucose (R04998, EC 3.2.1.21). Catalysed by beta-glucosidase: BJL86_1319, BJL86_1902.
* Acetaldehyde <=> Acetate. Acetaldehyde + NADP+ + H2O <=> Acetate + NADPH + H+ (R00711, EC 1.2.1.-). Catalysed by aldehyde dehydrogenase: BJL86_0833.
* Malonyl-CoA <=> Dodecanoyl-[acyl-carrier protein]. Malonyl-CoA + Acetyl-CoA <=> Dodecanoyl-[acyl-carrier protein] (R11671). Catalysed by 3-oxoacyl-[acyl-carrier protein] reductase: BJL86_0721, BJL86_0929, BJL86_1972, BJL86_2993; [acyl-carrier-protein] S-malonyltransferase: BJL86_1285.
* Pyruvate <=> Phosphoenolpyruvate. ATP + Pyruvate <=> ADP + Phosphoenolpyruvate (R00200, EC 2.7.1.40). Catalysed by pyruvate kinase: BJL86_1442.
* Pyruvate <=> Acetyl-CoA. Pyruvate + CoA + NAD+ <=> Acetyl-CoA + CO2 + NADH + H+ (R00209, EC 1.2.1.104). Catalysed by pyruvate dehydrogenase E1 component: BJL86_1287; dihydrolipoyl dehydrogenase: BJL86_2760; pyruvate dehydrogenase E2 component (dihydrolipoyllysine-residue acetyltransferase): BJL86_1332.
* Pyruvate <=> Acetyl-CoA. 2 Reduced ferredoxin + Acetyl-CoA + CO2 + 2 H+ <=> 2 Oxidized ferredoxin + Pyruvate + CoA (R01196, EC 1.2.7.11). Catalysed by 2-oxoglutarate/2-oxoacid ferredoxin oxidoreductase subunit alpha: BJL86_0579; 2-oxoglutarate/2-oxoacid ferredoxin oxidoreductase subunit beta: BJL86_0578.
* Oxaloacetate <=> Phosphoenolpyruvate. GTP + Oxaloacetate <=> GDP + Phosphoenolpyruvate + CO2 (R00431, EC 4.1.1.32). Catalysed by phosphoenolpyruvate carboxykinase (GTP): BJL86_3165.
* Oxaloacetate <=> Phosphoenolpyruvate. ITP + Oxaloacetate <=> IDP + Phosphoenolpyruvate + CO2 (R00726, EC 4.1.1.32). Catalysed by phosphoenolpyruvate carboxykinase (GTP): BJL86_3165.
* Dopamine <=> 3,4-Dihydroxyphenylacetaldehyde. Dopamine + H2O + Oxygen <=> 3,4-Dihydroxyphenylacetaldehyde + Ammonia + Hydrogen peroxide (R04300, EC 1.4.3.4). Catalysed by monoamine oxidase: BJL86_2801.
* L-Tyrosine <=> 3-(4-Hydroxyphenyl)pyruvate. L-Tyrosine + 2-Oxoglutarate <=> 3-(4-Hydroxyphenyl)pyruvate + L-Glutamate (R00734, EC 2.6.1.9). Catalysed by histidinol-phosphate aminotransferase: BJL86_0435, BJL86_1294, BJL86_1426.
* all-trans-Neurosporene <=> beta-Zeacarotene (R04801, EC 5.5.1.19). Catalysed by lycopene beta-cyclase: BJL86_1679.
* Isopentenyl diphosphate + Geranyl diphosphate <=> 2-cis,6-trans-Farnesyl diphosphate. Geranyl diphosphate + Isopentenyl diphosphate <=> 2-cis,6-trans-Farnesyl diphosphate + Diphosphate (R08528, EC 2.5.1.68). Catalysed by short-chain Z-isoprenyl diphosphate synthase: BJL86_2133.
* Dimethylallyl diphosphate <=> tRNA containing 6-isopentenyladenosine. Dimethylallyl diphosphate + tRNA adenine <=> Diphosphate + tRNA containing 6-isopentenyladenosine (R01122, EC 2.5.1.75). Catalysed by tRNA dimethylallyltransferase: BJL86_1795.
* Menaquinone <=> Menaquinol. Menaquinone + H+ + NADH <=> Menaquinol + NAD+ (R02964, EC 1.6.5.2). Catalysed by NAD(P)H dehydrogenase (quinone): BJL86_2632; NAD(P)H dehydrogenase (quinone): BJL86_2090.
* (2S,3S)-2,3-Dihydro-2,3-dihydroxybenzoate <=> 2,3-Dihydroxybenzoate. (2S,3S)-2,3-Dihydro-2,3-dihydroxybenzoate + NAD+ <=> 2,3-Dihydroxybenzoate + NADH + H+ (R01505, EC 1.3.1.28). Catalysed by 2,3-dihydro-2,3-dihydroxybenzoate dehydrogenase: BJL86_1943.
* 2,3-Dihydroxybenzoate <=> Enterochelin. 6 ATP + 3 2,3-Dihydroxybenzoate + 3 L-Serine <=> Enterochelin + 6 AMP + 6 Diphosphate (R07644, EC 6.3.2.14). Catalysed by enterobactin synthetase component D / holo-[acyl-carrier protein] synthase: BJL86_1819; 2,3-dihydroxybenzoate---[aryl-carrier protein] ligase: BJL86_1510; L-serine---[L-seryl-carrier protein] ligase: BJL86_1507.
* Phylloquinol <=> Phylloquinone. Phylloquinone + NADH + H+ <=> Phylloquinol + NAD+ (R03816, EC 1.6.5.2). Catalysed by NAD(P)H dehydrogenase (quinone): BJL86_2632; NAD(P)H dehydrogenase (quinone): BJL86_2090.
* L-Valine <=> 3-Methyl-2-oxobutanoic acid. L-Valine + Pyruvate <=> 3-Methyl-2-oxobutanoic acid + L-Alanine (R01215, EC 2.6.1.66). Catalysed by alanine-synthesizing transaminase: BJL86_2700, BJL86_2938.
* 2-Oxoglutarate <=> Succinyl-CoA. 2 Reduced ferredoxin + Succinyl-CoA + CO2 + 2 H+ <=> 2 Oxidized ferredoxin + 2-Oxoglutarate + CoA (R01197, EC 1.2.7.11, 1.2.7.3). Catalysed by 2-oxoglutarate/2-oxoacid ferredoxin oxidoreductase subunit alpha: BJL86_0579; 2-oxoglutarate/2-oxoacid ferredoxin oxidoreductase subunit beta: BJL86_0578.
* 2-Oxoglutarate <=> Succinyl-CoA. 2-Oxoglutarate + CoA + NAD+ <=> Succinyl-CoA + CO2 + NADH + H+ (R08549, EC 1.2.1.105). Catalysed by dihydrolipoyl dehydrogenase: BJL86_2760; multifunctional 2-oxoglutarate metabolism enzyme: BJL86_2014.
* L-Glutamate <=> 2-Oxoglutarate. 2 L-Glutamate + NADP+ <=> L-Glutamine + 2-Oxoglutarate + NADPH + H+ (R00114, EC 1.4.1.13). Catalysed by glutamate synthase (NADPH) large chain: BJL86_0175; glutamate synthase (NADPH) small chain: BJL86_0176.
* L-Glutamate <=> L-Glutamyl 5-phosphate. ATP + L-Glutamate <=> ADP + L-Glutamyl 5-phosphate (R00239, EC 2.7.2.11). Catalysed by glutamate 5-kinase: BJL86_1221.
* L-Glutamate <=> N-Acetyl-L-glutamate. Acetyl-CoA + L-Glutamate <=> CoA + N-Acetyl-L-glutamate (R00259, EC 2.3.1.1). Catalysed by glutamate N-acetyltransferase / amino-acid N-acetyltransferase: BJL86_3068; N-acetylglutamate synthase: BJL86_2815.
* N-Acetyl-L-glutamate <=> N-Acetyl-L-glutamate 5-phosphate. ATP + N-Acetyl-L-glutamate <=> ADP + N-Acetyl-L-glutamate 5-phosphate (R02649, EC 2.7.2.8). Catalysed by acetylglutamate kinase: BJL86_1480.
* L-Glutamate + L-Aspartate 4-semialdehyde <=> 2-Oxoglutarate + L-2,4-Diaminobutanoate (R06977, EC 2.6.1.76). Catalysed by diaminobutyrate-2-oxoglutarate transaminase: BJL86_3105.
* Uroporphyrinogen I <=> Coproporphyrinogen I. Uroporphyrinogen I <=> Coproporphyrinogen I + 4 CO2 (R04972, EC 4.1.1.37). Catalysed by uroporphyrinogen decarboxylase: BJL86_1779.
* Coproporphyrinogen III <=> Coproporphyrin III. Coproporphyrinogen III + 3 Oxygen <=> Coproporphyrin III + 3 Hydrogen peroxide (R04178, EC 1.3.3.15). Catalysed by protoporphyrinogen/coproporphyrinogen III oxidase: BJL86_1778.
* Protoporphyrin <=> Magnesium protoporphyrin. ATP + Protoporphyrin + Magnesium cation + H2O <=> ADP + Orthophosphate + Magnesium protoporphyrin + 2 H+ (R03877, EC 6.6.1.1). Catalysed by magnesium chelatase subunit D: BJL86_1834; magnesium chelatase subunit I: BJL86_2451.
* Heme <=> Heme O. Heme + H2O + trans,trans-Farnesyl diphosphate <=> Heme O + Diphosphate (R07411, EC 2.5.1.141). Catalysed by heme o synthase: BJL86_1693.
* Heme O <=> Heme A. Heme O + H2O + 2 Acceptor <=> Heme A + 2 Reduced acceptor (R07412, EC 1.17.99.9). Catalysed by heme a synthase: BJL86_1690.
* Heme <=> Biliverdin. Heme + 6 Reduced ferredoxin + 3 Oxygen + 6 H+ <=> Biliverdin + Fe2+ + CO + 6 Oxidized ferredoxin + 3 H2O (R11579, EC 1.14.15.20). Catalysed by heme oxygenase (biliverdin-producing, ferredoxin): BJL86_1665, BJL86_2990.
* 3-Phospho-D-glycerate <=> 3-Phospho-D-glyceroyl phosphate. ATP + 3-Phospho-D-glycerate <=> ADP + 3-Phospho-D-glyceroyl phosphate (R01512, EC 2.7.2.3). Catalysed by phosphoglycerate kinase: BJL86_1701.
* 3-Phospho-D-glycerate <=> 3-Phosphonooxypyruvate. 3-Phospho-D-glycerate + NAD+ <=> 3-Phosphonooxypyruvate + NADH + H+ (R01513, EC 1.1.1.95). Catalysed by D-3-phosphoglycerate dehydrogenase / 2-oxoglutarate reductase: BJL86_1940.
* L-Serine <=> Pyruvate. L-Serine <=> Pyruvate + Ammonia (R00220, EC 4.3.1.17, 4.3.1.19). Catalysed by L-serine dehydratase: BJL86_2119; threonine dehydratase: BJL86_1403.
* L-Serine <=> O-Phospho-L-serine. O-Phospho-L-serine + H2O <=> L-Serine + Orthophosphate (R00582, EC 3.1.3.3). Catalysed by phosphoserine phosphatase: BJL86_1111.
* O-Phospho-L-serine <=> 3-Phosphonooxypyruvate. O-Phospho-L-serine + 2-Oxoglutarate <=> 3-Phosphonooxypyruvate + L-Glutamate (R04173, EC 2.6.1.52). Catalysed by phosphoserine aminotransferase: BJL86_0858.
* L-Cystathionine <=> L-Homocysteine. L-Cystathionine + H2O <=> L-Homocysteine + Ammonia + Pyruvate (R01286, EC 4.4.1.13). Catalysed by cysteine-S-conjugate beta-lyase: BJL86_0835.
* L-Homocysteine <=> L-Methionine. 5-Methyltetrahydrofolate + L-Homocysteine <=> Tetrahydrofolate + L-Methionine (R00946, EC 2.1.1.13). Catalysed by 5-methyltetrahydrofolate--homocysteine methyltransferase: BJL86_1642.
* 2-(2'-Methylthio)ethylmalic acid <=> 3-(2'-Methylthio)ethylmalic acid (R08620, EC 4.2.1.170). Catalysed by 3-isopropylmalate/(R)-2-methylmalate dehydratase large subunit: BJL86_1926.
* 2-Oxo-5-methylthiopentanoic acid <=> Homomethionine. 2-Oxo-5-methylthiopentanoic acid + L-Amino acid <=> Homomethionine + 2-Oxo acid (R08622, EC 2.6.1.-). Catalysed by branched-chain amino acid aminotransferase: BJL86_1336.
* L-Homocysteine <=> L-Methionine. 5-Methyltetrahydropteroyltri-L-glutamate + L-Homocysteine <=> Tetrahydropteroyltri-L-glutamate + L-Methionine (R04405, EC 2.1.1.14). Catalysed by 5-methyltetrahydropteroyltriglutamate--homocysteine methyltransferase: BJL86_2730, BJL86_2889.
* D-Glycerate <=> 2-Phospho-D-glycerate. D-Glycerate + ATP <=> 2-Phospho-D-glycerate + ADP (R08572, EC 2.7.1.165). Catalysed by glycerate 2-kinase: BJL86_0169.
* 2-Phospho-D-glycerate <=> Phosphoenolpyruvate. 2-Phospho-D-glycerate <=> Phosphoenolpyruvate + H2O (R00658, EC 4.2.1.11). Catalysed by enolase 1/2/3: BJL86_2173.
* 2-Phospho-D-glycerate <=> 3-Phospho-D-glycerate (R01518, EC 5.4.2.11). Catalysed by 2,3-bisphosphoglycerate-dependent phosphoglycerate mutase: BJL86_2689.
* Ammonia <=> L-Glutamine. L-Glutamine + H2O <=> L-Glutamate + Ammonia (R00256, EC 3.5.1.2, 6.3.5.5). Catalysed by glutaminase: BJL86_1274; carbamoyl-phosphate synthase large subunit: BJL86_1723; carbamoyl-phosphate synthase small subunit: BJL86_1724; phosphoribosylformylglycinamidine synthase subunit PurQ / glutaminase: BJL86_0777.
* L-Proline <=> (S)-1-Pyrroline-5-carboxylate. L-Proline + NAD+ <=> (S)-1-Pyrroline-5-carboxylate + NADH + H+ (R01248, EC 1.5.1.2). Catalysed by pyrroline-5-carboxylate reductase: BJL86_2682.
* L-Proline <=> (S)-1-Pyrroline-5-carboxylate. L-Proline + NADP+ <=> (S)-1-Pyrroline-5-carboxylate + NADPH + H+ (R01251, EC 1.5.1.2). Catalysed by pyrroline-5-carboxylate reductase: BJL86_2682.
* ATP + Glycerol <=> ADP + sn-Glycerol 3-phosphate (R00847, EC 2.7.1.30). Catalysed by glycerol kinase: BJL86_1003.
* Links sn-Glycerol 3-phosphate and Glycerol. sn-Glycerol 3-phosphate + H2O <=> Glycerol + Orthophosphate (R00841, EC 3.1.3.21). Catalysed by glycerol-1-phosphatase: BJL86_1492.
* Links 1-Acylglycerol and Glycerol. 1-Acylglycerol + H2O <=> Glycerol + Fatty acid (R01351, EC 3.1.1.23). Catalysed by acylglycerol lipase: BJL86_0770.
* Links D-Glyceraldehyde and D-Glycerate. D-Glyceraldehyde + NAD+ + H2O <=> D-Glycerate + NADH + H+ (R01752, EC 1.2.1.3). Catalysed by aldehyde dehydrogenase (NAD+): BJL86_0405, BJL86_0939, BJL86_2464.
* Phosphatidate <=> CDP-diacylglycerol. CTP + Phosphatidate <=> Diphosphate + CDP-diacylglycerol (R01799, EC 2.7.7.41). Catalysed by phosphatidate cytidylyltransferase: BJL86_1303, BJL86_1845.
* Phosphatidate <=> 1-Acyl-sn-glycerol 3-phosphate. Phosphatidate + CoA <=> 1-Acyl-sn-glycerol 3-phosphate + Acyl-CoA (R02241, EC 2.3.1.51). Catalysed by 1-acyl-sn-glycerol-3-phosphate acyltransferase: BJL86_0092, BJL86_1360.
* 1,2-Diacyl-sn-glycerol <=> Phosphatidate. ATP + 1,2-Diacyl-sn-glycerol <=> ADP + Phosphatidate (R02240, EC 2.7.1.107). Catalysed by diacylglycerol kinase (ATP): BJL86_3217.
